One subsystem of Hyphomicrobium-nitrativorans (paromita98/RECONSTRUCTION-OF-GENOME-SCALE-METABOLIC-MODEL), a genome-scale metabolic model of Hyphomicrobium nitrativorans: 5 reactions and 2 genes.

- 3-Hydroxy-3-(4-methylpent-3-en-1-yl)glutaryl-CoA <=> Acetate + 7-Methyl-3-oxo-6-octenoyl-CoA in the cytosol. 3-hydroxy-3-(4-methylpent-3-en-1-yl)glutaryl-CoA acetate-lyase (7-methyl-3-oxooct-6-enoyl-CoA-forming) (EC 4.1.3.4), no gene assigned.
- ATP + CoA + Acetate => H+ + AMP + PPi + Acetyl-CoA in the cytosol. Acetate:CoA ligase (AMP-forming) (EC 6.2.1.1), encoded by NC_022997_1_256853_254916.
- ATP + Acetate => PPi + Acetyl adenylate in the cytosol. ATP:acetate adenylyltransferase (EC 6.2.1.1), encoded by NC_022997_1_256853_254916.
- CoA + Acetyl adenylate => H+ + AMP + Acetyl-CoA in the cytosol. acetyl adenylate:CoA acetyltransferase (EC 6.2.1.1), encoded by NC_022997_1_256853_254916.
- ATP + H2CO3 + Geranoyl-CoA <=> H+ + ADP + Phosphate + Isohexenyl-glutaconyl-CoA in the cytosol. geranoyl-CoA:carbon-dioxide ligase (ADP-forming) (EC 6.4.1.5), encoded by NC_022997_1_221893_220376.

Subsystem: cis-genanyl-CoA degradation